One subsystem of 252583.6 (emmamglass/ProbioticsAndWomensHealth), a genome-scale metabolic model of Vibrio ezurae: 12 reactions and 15 genes.
The model file names no subsystems; reactions are grouped by the subsystem or pathway that their identifiers have in BiGG, VMH, KEGG or MetaCyc, so a group may be only a fragment of its pathway.
Gene identifiers with a prefix, such as vbr:A6E01_05270, appear to be sequence matches in KEGG and can belong to other species.

1. Phosphoribosyladenosine Triphosphate:Pyrophosphate Phosphoribosyltransferase, EC 2.4.2.17
   ATP + PRPP => PPi + H+ + Phosphoribosyl-ATP  (cytosol)
   Genes: vbr:A6E01_05270

2. Phosphoribosyl-Atp Pyrophosphatase, EC 3.6.1.31
   Phosphoribosyl-ATP + H2O => Phosphoribosyl-AMP + PPi + 2 H+  (cytosol)
   Genes: vbr:A6E01_05305 or vff:VITFI_CDS0187

3. 1-(5-phospho-D-ribosyl)-AMP 1,6-hydrolase, EC 3.5.4.19
   H2O + Phosphoribosyl-AMP <=> phosphoribosylformiminoaicar-phosphate  (cytosol)
   Genes: vbr:A6E01_05305 or vff:VITFI_CDS0187

4. 1-(5-Phosphoribosyl)-5-[(5-Phosphoribosylamino)Methylideneamino]Imidazole-4-Carboxamide Ketol-Isomerase, EC 5.3.1.16
   phosphoribosylformiminoaicar-phosphate <=> phosphoribulosylformimino-AICAR-phosphate  (cytosol)
   Genes: cbae:COR50_10460 or vbr:A6E01_05295

5. GLUTAMIDOTRANS-RXN, EC 2.4.2.-, 4.1.3.-, 4.3.2.10
   L-Glutamine + phosphoribulosylformimino-AICAR-phosphate => D-erythro-imidazol-glycerol-phosphate + AICAR + L-Glutamate + H+  (cytosol)
   Genes: vbr:A6E01_05290 or rsy:RSUY_05230 or vbr:A6E01_05300

6. 5-Amino-2-oxopentanoate:2-oxoglutarate aminotransferase, EC 2.6.1.9
   L-Glutamate + imidazole acetol-phosphate <=> 2-Oxoglutarate + L-histidinol-phosphate  (cytosol)
   Genes: vbr:A6E01_05280 or vbr:A6E01_13505

7. HISTIDPHOS-RXN, EC 3.1.3.15
   L-histidinol-phosphate + H2O => Phosphate + L-Histidinol  (cytosol)
   Genes: vbr:A6E01_05285 or ccv:CCV52592_0277

8. Histidinol dehydrogenase, EC 1.1.1.23
   L-Histidinol + NAD <=> NADH + H+ + L-Histidinal  (cytosol)
   Genes: vbr:A6E01_05275

9. Histidinal dehydrogenase, EC 1.1.1.23
   L-Histidinal + H2O + NAD <=> L-Histidine + NADH + 2 H+  (cytosol)
   Genes: vbr:A6E01_05275

10. L-Histidine Ammonia-Lyase (Urocanate-Forming), EC 4.3.1.3
   L-Histidine => Urocanate + NH3  (cytosol)
   Genes: vtu:IX91_16625

11. D-erythro-1-(Imidazol-4-yl)glycerol 3-phosphate hydro-lyase, EC 4.2.1.19
   D-erythro-imidazol-glycerol-phosphate => imidazole acetol-phosphate + H2O  (cytosol)
   Genes: vbr:A6E01_05285

12. Imidazole acetaldehyde:NAD+ oxidoreductase, EC 1.2.1.3
   Imidazole acetaldehyde + H2O + NAD <=> 4-Imidazoleacetate + NADH + 2 H+  (cytosol)
   Genes: bxe:Bxe_A0172

Genes: cbae:COR50_10460, vbr:A6E01_05295, vbr:A6E01_05290, rsy:RSUY_05230, vbr:A6E01_05300, vbr:A6E01_05275, vbr:A6E01_05285, ccv:CCV52592_0277, vbr:A6E01_05305, vff:VITFI_CDS0187, vbr:A6E01_05280, vbr:A6E01_13505, vtu:IX91_16625, vbr:A6E01_05270, bxe:Bxe_A0172

Subsystem: Histidine metabolism